One subsystem of C_beijerinckii_791 (DriesClose/Validation-PaRMMoSaHN), a genome-scale metabolic model of an organism or community that the file does not name: 35 reactions and 13 genes.

- NAD + Ethanol <=> H+ + NADH + Acetaldehyde in the cytosol. Ethanol:NAD+ oxidoreductase (EC 1.1.1.1), encoded by HFBJIN_01535 or HFBJIN_08115.
- NAD + Glycerol <=> H+ + NADH + D-Glyceraldehyde in the cytosol. Glycerol:NAD+ oxidoreductase (EC 1.1.1.1), encoded by HFBJIN_01535 or HFBJIN_08115 or HFBJIN_18060 or HFBJIN_19080.
- NAD + Retinol <=> H+ + NADH + Retinal in the cytosol. Retinol:NAD+ oxidoreductase (EC 1.1.1.1), encoded by HFBJIN_01535 or HFBJIN_08115 or HFBJIN_17920.
- H2O + O2 + Tryptamine => H2O2 + NH3 + Indoleacetaldehyde in the cytosol. Tryptamine:oxygen oxidoreductase(deaminating)(flavin-containing) (EC 1.4.3.4, 1.4.3.9), encoded by HFBJIN_13560 or HFBJIN_20860.
- H+ + NADH + Propanal <=> NAD + Optal in the cytosol. Propane-1,3-diol:NAD+ 1-oxidoreductase (EC 1.1.1.1), encoded by HFBJIN_01535 or HFBJIN_08115 or HFBJIN_08875 or HFBJIN_10030 or HFBJIN_11365 or HFBJIN_12605 or HFBJIN_22385 or HFBJIN_23140.
- H2O + O2 + Tyramine => H2O2 + NH3 + 4-Hydroxyphenylacetaldehyde in the cytosol. Tyramine:oxygen oxidoreductase(deaminating)(flavin-containing) (EC 1.4.3.4, 1.4.3.9), encoded by HFBJIN_13560 or HFBJIN_20860.
- NAD + Tyrosol <=> H+ + NADH + 4-Hydroxyphenylacetaldehyde in the cytosol. 4-Hydroxyphenylethanol:NAD+ oxidoreductase (EC 1.1.1.1), encoded by HFBJIN_01535 or HFBJIN_08115.
- H2O + O2 + Aminoacetone => H2O2 + NH3 + 2-Oxopropanal in the cytosol. Aminoacetone:oxygen oxidoreductase(deaminating)(flavin-containing) (EC 1.4.3.4, 1.4.3.9), encoded by HFBJIN_13560 or HFBJIN_20860.
- H2O + O2 + Arterenol => H2O2 + NH3 + 3,4-Dihydroxymandelaldehyde in the cytosol. 4-[(1R)-2-Amino-1-hydroxyethyl]-1,2-benzenediol:oxygen oxidoreductase(deaminating)(flavin-containing) (EC 1.4.3.4, 1.4.3.9), encoded by HFBJIN_13560 or HFBJIN_20860.
- NAD + 3,4-Dihydroxyphenylethyleneglycol <=> H+ + NADH + 3,4-Dihydroxymandelaldehyde in the cytosol. 3,4-Dihydroxyphenylethyleneglycol:NAD+ oxidoreductase (EC 1.1.1.1), encoded by HFBJIN_01535 or HFBJIN_08115.
- NAD + 2-phenylethanol <=> H+ + NADH + alpha-Tolualdehyde in the cytosol. Phenylethylalcohol:NAD+ oxidoreductase (EC 1.1.1.1), encoded by HFBJIN_01535 or HFBJIN_08115.
- H2O + O2 + Phenethylamine => H2O2 + NH3 + alpha-Tolualdehyde in the cytosol. Phenethylamine:oxygen oxidoreductase (deaminating) (EC 1.4.3.4, 1.4.3.9), encoded by HFBJIN_13560 or HFBJIN_20860.
- H2O + O2 + Serotonin => H2O2 + NH3 + 5-Hydroxyindoleacetaldehyde in the cytosol. 5-Hydroxytryptamine:oxygen oxidoreductase(deaminating)(flavin-containing) (EC 1.4.3.4, 1.4.3.9), encoded by HFBJIN_13560 or HFBJIN_20860.
- H2O + O2 + L-Adrenaline => H2O2 + Methanamine + 3,4-Dihydroxymandelaldehyde in the cytosol. 4-[(1R)-1-Hydroxy-2-(methylamino)ethyl]-1,2-benzenediol:oxygen oxidoreductase(deaminating)(flavin-containing) (EC 1.4.3.4, 1.4.3.9), encoded by HFBJIN_13560 or HFBJIN_20860.
- H2O + O2 + N-Acetylputrescine => H2O2 + NH3 + N4-Acetylaminobutanal in the cytosol. N-Acetylputrescine:oxygen oxidoreductase(deaminating)(flavin-containing) (EC 1.4.3.4, 1.4.3.9), encoded by HFBJIN_13560 or HFBJIN_20860.
- H2O + O2 + Dopamine => H2O2 + NH3 + Protocatechuatealdehyde in the cytosol. 4-(2-Aminoethyl)-1,2-benzenediol:oxygen oxidoreductase(deaminating)(flavin-containing) (EC 1.4.3.4, 1.4.3.9), encoded by HFBJIN_13560 or HFBJIN_20860.
- H2O + O2 + 3-Methylhistamine => H2O2 + NH3 + Methylimidazoleacetaldehyde in the cytosol. N-Methylhistamine:oxygen oxidoreductase (deaminating) (copper-containing) (EC 1.4.3.4, 1.4.3.9), encoded by HFBJIN_13560 or HFBJIN_20860.
- NAD + 5beta-Cholestane-3alpha,7alpha,26-triol <=> H+ + NADH + 3alpha,7alpha-Dihydroxy-5beta-cholestan-26-al in the cytosol. rxn03282 (EC 1.1.1.1), encoded by HFBJIN_01535 or HFBJIN_08115.
- H2O + O2 + 3-Methoxytyramine => H2O2 + NH3 + 3-Methoxy-4-hydroxyphenylacetaldehyde in the cytosol. 3-Methoxytyramine:oxygen oxidoreductase (deaminating) (copper-containing) (EC 1.4.3.4, 1.4.3.9), encoded by HFBJIN_13560 or HFBJIN_20860.
- H2O + O2 + L-Normetanephrine => H2O2 + NH3 + 3-Methoxy-4-hydroxyphenylglycolaldehyde in the cytosol. L-Normetanephrine:oxygen oxidoreductase (deaminating) (copper-containing) (EC 1.4.3.4, 1.4.3.9), encoded by HFBJIN_13560 or HFBJIN_20860.
- H2O + O2 + L-Metanephrine => H2O2 + Methanamine + 3-Methoxy-4-hydroxyphenylglycolaldehyde in the cytosol. L-Metanephrine:oxygen oxidoreductase (deaminating) (flavin-containing) (EC 1.4.3.4, 1.4.3.9), encoded by HFBJIN_13560 or HFBJIN_20860.
- O2 + 3-Hydroxykynurenamine => H2O2 + NH3 + Quinoline-4,8-diol in the cytosol. 3-Hydroxykynurenamine:oxygen oxidoreductase(deaminating)(flavin-containing) (EC 1.4.3.4, 1.4.3.9), encoded by HFBJIN_13560 or HFBJIN_20860.
- O2 + 5-Hydroxykynurenamine => H2O2 + NH3 + Quinoline-4,6-diol in the cytosol. 5-Hydroxykynurenamine:oxygen oxidoreductase(deaminating)(flavin-containing) (EC 1.4.3.4, 1.4.3.9), encoded by HFBJIN_13560 or HFBJIN_20860.
- NAD + Isoamyl alcohol <=> H+ + NADH + 3-Methylbutanal in the cytosol. 3-Methylbutanol:NAD(P) oxidoreductase (EC 1.1.1.1), encoded by HFBJIN_01535 or HFBJIN_08115.
- NAD + 1-Naphthalenemethanol <=> H+ + NADH + 1-Naphthaldehyde in the cytosol. 1-hydroxymethylnaphthalene:NAD+ oxidoreductase (EC 1.1.1.1), encoded by HFBJIN_01535 or HFBJIN_08115.
- NAD + (2-Naphthyl)methanol <=> H+ + NADH + 2-Naphthaldehyde in the cytosol. (2-naphthyl)methanol:NAD+ oxidoreductase (EC 1.1.1.1), encoded by HFBJIN_01535 or HFBJIN_08115.
- H+ + NADH + Chloral hydrate => H2O + NAD + Trichloroethanol in the cytosol. Trichloroethanol:NAD+ oxidoreductase (EC 1.1.1.1), encoded by HFBJIN_01535 or HFBJIN_08115.
- H+ + NADH + Aldophosphamide <=> NAD + Alcophosphamide in the cytosol. alcophosphamide:NAD+ oxidoreductase (EC 1.1.1.1), encoded by HFBJIN_01535 or HFBJIN_08115.
- NAD + 2-Phenyl-1,3-propanediol monocarbamate <=> H+ + NADH + 3-Carbamoyl-2-phenylpropionaldehyde in the cytosol. 2-phenyl-1,3-propanediol monocarbamate:NAD+ oxidoreductase (EC 1.1.1.1), encoded by HFBJIN_01535 or HFBJIN_08115.
- NAD + 4-Hydroxy-5-phenyltetrahydro-1,3-oxazin-2-one <=> H+ + NADH + 5-Phenyl-1,3-oxazinane-2,4-dione in the cytosol. 4-hydroxy-5-phenyltetrahydro-1,3-oxazin-2-one:NAD+ oxidoreductase (EC 1.1.1.1), encoded by HFBJIN_01535 or HFBJIN_08115.
- H2O + O2 + Didemethylcitalopram => H2O2 + NH3 + Citalopram aldehyde in the cytosol. didemethylcitalopram:oxygen oxidoreductase(deaminating)(flavin-containing) (EC 1.4.3.4, 1.4.3.9), encoded by HFBJIN_13560 or HFBJIN_20860.
- H2O + O2 + Citalopram => H2O2 + Citalopram aldehyde + (CH3)2NH in the cytosol. Citalopram:oxygen oxidoreductase(deaminating)(flavin-containing) (EC 1.4.3.4, 1.4.3.9), encoded by HFBJIN_13560 or HFBJIN_20860.
- H2O + O2 + Demethylcitalopram => H2O2 + Methanamine + Citalopram aldehyde in the cytosol. Demethylcitalopram:oxygen oxidoreductase(deaminating)(flavin-containing) (EC 1.4.3.4, 1.4.3.9), encoded by HFBJIN_13560 or HFBJIN_20860.
- NAD + trans-3-Chloro-2-propene-1-ol <=> H+ + NADH + 3-Chloroallyl aldehyde in the cytosol. trans-3-Chloro-2-propene-1-ol:NAD+ oxidoreductase (EC 1.1.1.1), encoded by HFBJIN_01535 or HFBJIN_08115.
- NAD + cis-3-Chloro-2-propene-1-ol <=> H+ + NADH + cis-3-Chloroallyl aldehyde in the cytosol. cis-3-Chloro-2-propene-1-ol:NAD+ oxidoreductase (EC 1.1.1.1), encoded by HFBJIN_01535 or HFBJIN_08115.

Subsystem: phenylethanol biosynthesis